# Glycerolipid metabolism - Stenotrophomonas sp. SBJS02
KEGG pathway stej00561
Organism: Stenotrophomonas sp. SBJS02 (Prokaryotes > Bacteria > other Gammaproteobacteria > Stenotrophomonas)
Genes are placed on KEGG's reference pathway by orthology. The organism may not use every step.
Class: Metabolism > Lipid metabolism

Reactions:
  sn-Glycerol 3-phosphate => 1-Acyl-sn-glycerol 3-phosphate. sn-Glycerol 3-phosphate + Acyl-CoA <=> 1-Acyl-sn-glycerol 3-phosphate + CoA (R00851, EC 2.3.1.15). Catalysed by glycerol-3-phosphate O-acyltransferase: plsB (FQS62_000475).
  Glycerol => sn-Glycerol 3-phosphate. ATP + Glycerol <=> ADP + sn-Glycerol 3-phosphate (R00847, EC 2.7.1.30). Catalysed by glycerol kinase: glpK (FQS62_019445).
  1,2-Diacyl-sn-glycerol => Phosphatidate. ATP + 1,2-Diacyl-sn-glycerol <=> ADP + Phosphatidate (R02240, EC 2.7.1.107). Catalysed by diacylglycerol kinase (ATP): FQS62_003580, FQS62_013190.
  D-Glycerate => 3-Phospho-D-glycerate. ATP + D-Glycerate <=> ADP + 3-Phospho-D-glycerate (R01514, EC 2.7.1.31). Catalysed by D-glycerate 3-kinase: FQS62_016810.
